Peptidoglycan biosynthesis in Acinetobacter baumannii strain 470.771
Subsystem of iCN718 strain model 470.771, a genome-scale metabolic model of Acinetobacter baumannii strain 470.771. It holds 11 reactions and 9 genes.

1. UDP-N-acetylmuramoyl-L-alanine synthetase (UAMAS), EC 6.3.2.8
   L-Alanine + ATP C10H12N5O13P3 + UDP-N-acetylmuramate -> ADP C10H12N5O10P2 + H+ + Phosphate + UDP-N-acetylmuramoyl-L-alanine  (cytosol)
   Genes: ABAYE0149

2. UDP-N-acetylmuramoyl-L-alanyl-D-glutamate synthetase (UAMAGS), EC 6.3.2.9
   ATP C10H12N5O13P3 + D-Glutamate + UDP-N-acetylmuramoyl-L-alanine -> ADP C10H12N5O10P2 + H+ + Phosphate + UDP-N-acetylmuramoyl-L-alanyl-D-glutamate  (cytosol)
   Genes: ABAYE3524

3. UDP-N-acetylmuramoyl-L-alanyl-D-glutamyl-meso-2,6-diaminopimelate synthetase (UAAGDS), EC 6.3.2.13
   Meso-2,6-Diaminoheptanedioate + ATP C10H12N5O13P3 + UDP-N-acetylmuramoyl-L-alanyl-D-glutamate -> ADP C10H12N5O10P2 + H+ + Phosphate + UDP-N-acetylmuramoyl-L-alanyl-D-gamma-glutamyl-meso-2,6-diaminopimelate  (cytosol)
   Genes: ABAYE0283

4. UDP-N-acetylmuramoyl-L-alanyl-D-glutamyl-meso-2,6-diaminopimeloyl-D-alanyl-D-alanine synthetase (UGMDDS), EC 6.3.2.10
   D-Alanyl-D-alanine + ATP C10H12N5O13P3 + UDP-N-acetylmuramoyl-L-alanyl-D-gamma-glutamyl-meso-2,6-diaminopimelate -> ADP C10H12N5O10P2 + H+ + Phosphate + UDP-N-acetylmuramoyl-L-alanyl-D-glutamyl-meso-2,6-diaminopimeloyl-D-alanyl-D-alanine  (cytosol)
   Genes: ABAYE0284

5. Phospho-N-acetylmuramoyl-pentapeptide-transferase (meso-2,6-diaminopimelate) (PAPPT3), EC 2.7.8.13
   Undecaprenyl phosphate + UDP-N-acetylmuramoyl-L-alanyl-D-glutamyl-meso-2,6-diaminopimeloyl-D-alanyl-D-alanine -> Undecaprenyl-diphospho-N-acetylmuramoyl-L-alanyl-D-glutamyl-meso-2,6-diaminopimeloyl-D-alanyl-D-alanine + UMP C9H11N2O9P  (cytosol)
   Genes: ABAYE0285

6. UDP-N-acetylglucosamine-N-acetylmuramyl-(pentapeptide)pyrophosphoryl-undecaprenol N-acetylglucosamine transferase (UAGPT3), EC 2.4.1.227
   UDP-N-acetyl-D-glucosamine + Undecaprenyl-diphospho-N-acetylmuramoyl-L-alanyl-D-glutamyl-meso-2,6-diaminopimeloyl-D-alanyl-D-alanine -> H+ + Undecaprenyl-diphospho-N-acetylmuramoyl-(N-acetylglucosamine)-L-ala-D-glu-meso-2,6-diaminopimeloyl-D-ala-D-ala + UDP C9H11N2O12P2  (cytosol)
   Genes: ABAYE0148

7. GLNSP3, EC 6.3.1.2
   ATP C10H12N5O13P3 + Ammonium + Undecaprenyl-diphospho-N-acetylmuramoyl-(N-acetylglucosamine)-L-ala-D-glu-meso-2,6-diaminopimeloyl-D-ala-D-ala -> ADP C10H12N5O10P2 + H+ + Phosphate + Undecaprenyl-diphospho-N-acetylmuramoyl-(N-acetylglucosamine)-L-alanyl-D-glutaminyl-meso-2,6-diaminopimeloyl-D-alanyl-D-alanine  (cytosol)
   Genes: ABAYE1126 or ABAYE1425

8. PPEPTIDO
   Undecaprenyl-diphospho-N-acetylmuramoyl-(N-acetylglucosamine)-L-alanyl-D-glutaminyl-meso-2,6-diaminopimeloyl-D-alanyl-D-alanine -> Ppeptido + Undecaprenyl diphosphate  (cytosol)

9. PEPTIDO
   D-Alanine [cytosol] + Ppeptido [cytosol] -> 0.8 D-Alanine [extracellular space] + 0.9208 Peptido [cytosol]

10. Undecaprenyl-diphosphatase (UDCPDP)
   H2O + Undecaprenyl diphosphate -> H+ + Phosphate + Undecaprenyl phosphate  (cytosol)
   Genes: ABAYE0716

11. LADMA6
   5 Glycine + Undecaprenyl-diphospho-N-acetylmuramoyl-L-alanyl-D-glutamyl-meso-2,6-diaminopimeloyl-D-alanyl-D-alanine -> Undecaprenyl-diphospho-N-acetylmuramoyl-(N-acetylglucosamine)-L-alanyl-D-glutaminyl-meso-2,6-diaminopimeloyl-D-alanyl-D-alanine  (cytosol)

Genes: ABAYE0149, ABAYE3524, ABAYE0283, ABAYE0284, ABAYE0285, ABAYE0148, ABAYE1126, ABAYE1425, ABAYE0716